dechlorogriseofulvin biosynthesis in an organism or community that the file does not name
Subsystem of Prokaryote_Universal (emmamglass/reconstructor), a genome-scale metabolic model of an organism or community that the file does not name. It holds 3 reactions.
The model file names no subsystems; reactions are grouped by the subsystem or pathway that their identifiers have in BiGG, VMH, KEGG or MetaCyc, so a group may be only a fragment of its pathway.

1. desmethyl-dehydro-dechlorogriseofulvin synthase (rxn43008_c)
   NADPH + O2 + 2 H+ + Griseophenone C -> 2 H2O + NADP + desmethyl-dehydro-dechlorogriseofulvin  (cytosol)

2. rxn41187_c
   S-Adenosyl-L-methionine + desmethyl-dehydro-dechlorogriseofulvin <-> S-Adenosyl-homocysteine + H+ + dechloro-dehydrogriseofulvin  (cytosol)

3. dechloro-dehydrogriseofulvin dehydrogenase (rxn47489_c)
   NADPH + H+ + dechloro-dehydrogriseofulvin <-> NADP + dechlorogriseofulvin  (cytosol)